A KEGG organism pathway
Organism: Burkholderia mallei 6 (Prokaryotes > Bacteria > Betaproteobacteria > Burkholderia)
Derived from the reference map by orthology, which does not show that the pathway is active here.

Interactions and regulation (reference wiring, genes placed by orthology):
- DM78_3306 [rhlI] is linked to DM78_3308 [solR] via N-Octanoyl-L-homoserine lactone.
- DM78_3308 [solR] induces expression of DM78_3306 [rhlI].
- DM78_3308 [solR] acts indirectly on DM78_4134 [zmpA] and DM78_3547 [zmpB].
- DM78_3308 [solR] induces expression of DM78_2333 [qsmR].
- DM78_2333 [qsmR] induces expression of flhC and DM78_817 [flhD].

Genes:
- hfq (DM78_1320): RNA chaperone Hfq [K03666]
- hfq (DM78_1670): RNA chaperone Hfq [K03666]
- trpE (DM78_3590): anthranilate synthase component I [K01657; EC 4.1.3.27]
- DM78_3589: glutamine amidotransferase of anthranilate synthase/aminodeoxychorismate synthase family protein [K01658; EC 4.1.3.27]
- DM78_3306: autoinducer synthetase family protein [K13061; EC 2.3.1.184]
- DM78_3528: alpha/beta hydrolase family protein [K18100; EC 2.4.1.-]
- DM78_3638: alpha/beta hydrolase family protein [K18100; EC 2.4.1.-]
- DM78_3529: hypothetical protein [K18101; EC 2.4.1.-]
- DM78_3639: hypothetical protein [K18101; EC 2.4.1.-]
- DM78_3642: rhamnosyltransferase family protein [K12990; EC 2.4.1.-]
- DM78_2709: 3-deoxy-7-phosphoheptulonate synthase [K01626; EC 2.5.1.54]
- DM78_3703: 3-deoxy-7-phosphoheptulonate synthase [K01626; EC 2.5.1.54]
- DM78_817: flagellar transcriptional activator family protein [K02403]
- flhC (DM78_818): flagellar transcriptional regulator FlhC [K02402]
- kdpE (DM78_2413): KDP operon transcriptional regulatory protein kdpE [K07667]
- DM78_2296: bacterial extracellular solute-binding family protein [K02055]
- DM78_463: bacterial extracellular solute-binding family protein [K02055]
- DM78_4873: bacterial extracellular solute-binding family protein [K02055]
- DM78_2297: binding--dependent transport system inner membrane component family protein [K02053]
- DM78_2299: binding--dependent transport system inner membrane component family protein [K02053]
- DM78_4871: binding--dependent transport system inner membrane component family protein [K02053]
- DM78_4874: binding--dependent transport system inner membrane component family protein [K02053]
- DM78_4249: binding--dependent transport system inner membrane component family protein [K02054]
- DM78_2300: ABC transporter family protein [K02052]
- DM78_4252: ABC transporter family protein [K02052]
- DM78_4872: ABC transporter family protein [K02052]
- DM78_1: periplasmic binding domain protein [K01999]
- DM78_1167: receptor ligand binding region family protein [K01999]
- DM78_1471: receptor ligand binding region family protein [K01999]
- DM78_2381: periplasmic binding domain protein [K01999]
- DM78_3218: receptor ligand binding region family protein [K01999]
- DM78_66: branched-chain amino acid ABC transporter, periplasmic branched-chain amino acid-binding protein [K01999]
- DM78_70: receptor ligand binding region family protein [K01999]
- DM78_848: receptor ligand binding region family protein [K01999]
- DM78_95: receptor ligand binding region family protein [K01999]
- DM78_2158: branched-chain amino acid transport system / permease component family protein [K01997]
- DM78_2513: branched-chain amino acid transport system / permease component family protein [K01997]
- DM78_3163: branched-chain amino acid transport system / permease component family protein [K01997]
- DM78_67: branched-chain amino acid transport system / permease component family protein [K01997]
- DM78_71: branched-chain amino acid transport system / permease component family protein [K01997]
- DM78_2157: branched-chain amino acid transport system / permease component family protein [K01995]
- DM78_2514: branched-chain amino acid transport system / permease component family protein [K01998]
- DM78_3162: branched-chain amino acid transport system / permease component family protein [K01998]
- DM78_68: branched-chain amino acid transport system / permease component family protein [K01998]
- DM78_72: branched-chain amino acid transport system / permease component family protein [K01995]
- DM78_2515: ABC transporter family protein [K01995]
- DM78_3161: ABC transporter family protein [K01995]
- DM78_64: ABC transporter family protein [K01995]
- DM78_2156: ABC transporter family protein [K01996]
- DM78_2516: ABC transporter family protein [K01996]
- DM78_3160: ABC transporter family protein [K01996]
- DM78_65: ABC transporter family protein [K01996]
- DM78_73: ABC transporter family protein [K01996]
- DM78_3308: sigma-70, region 4 family protein [K19666]
- DM78_4134: thermolysin metallopeptidase, catalytic domain protein [K20273]
- DM78_3547: peptidase propeptide and YPEB domain protein [K20274]
- DM78_1323: AMP-binding enzyme family protein [K01897; EC 6.2.1.3]
- DM78_230: AMP-binding enzyme family protein [K01897; EC 6.2.1.3]
- DM78_3194: AMP-binding enzyme family protein [K01897; EC 6.2.1.3]
- DM78_270: ferric uptake regulator family protein [K09823]
- DM78_2333: iclR helix-turn-helix domain protein [K20329]
- ribA (DM78_3305): GTP cyclohydrolase II [K01497; EC 3.5.4.25]
- DM78_3759: GTP cyclohydrolase II family protein [K01497; EC 3.5.4.25]
- DM78_3760: WD domain, G-beta repeat family protein [K20332]
- ribD (DM78_931): riboflavin biosynthesis protein RibD [K11752; EC 3.5.4.26, 1.1.1.193]
- DM78_3756: efflux transporter, RND family, MFP subunit [K18306]
- DM78_3757: acrB/AcrD/AcrF family protein [K18307]
- oprM (DM78_1415): outer membrane protein oprM [K18139]
- DM78_1608: efflux transporter, outer membrane factor (OMF) lipo, NodT family protein [K18139]
- DM78_2129: efflux transporter, outer membrane factor (OMF) lipo, NodT family protein [K18139]
- DM78_282: efflux transporter, outer membrane factor (OMF) lipo, NodT family protein [K18139]
- DM78_3130: efflux transporter, outer membrane factor (OMF) lipo, NodT family protein [K18139]
- oprM (DM78_3494): outer membrane protein oprM [K18139]
- DM78_3758: efflux transporter, outer membrane factor (OMF) lipo, NodT family protein [K18139]
- DM78_4463: efflux transporter, outer membrane factor (OMF) lipo, NodT family protein [K18139]
- DM78_4328: bacterial extracellular solute-binding s, 5 Middle family protein [K15580]
- DM78_4327: binding--dependent transport system inner membrane component family protein [K15581]
- DM78_4326: binding--dependent transport system inner membrane component family protein [K15582]
- DM78_4325: hypothetical protein [K15583]
- DM78_4324: hypothetical protein [K10823]
- DM78_3915: bacterial extracellular solute-binding s, 5 Middle family protein [K02035]
- DM78_3926: bacterial extracellular solute-binding s, 5 Middle family protein [K02035]
- DM78_3927: binding--dependent transport system inner membrane component family protein [K02033]
- DM78_3928: binding--dependent transport system inner membrane component family protein [K02034]
- DM78_3929: ABC transporter family protein [K02031]
- DM78_3930: ABC transporter family protein [K02032]
- yidC (DM78_479): membrane protein insertase, YidC/Oxa1 family [K03217]
- DM78_3903: subtilase family protein [K14645; EC 3.4.21.-]
- secE (DM78_3102): preprotein translocase, SecE subunit [K03073]
- secG (DM78_2376): preprotein translocase, SecG subunit [K03075]
- secY (DM78_3067): preprotein translocase, SecY subunit [K03076]
- yajC (DM78_565): preprotein translocase, YajC subunit [K03210]
- secA (DM78_715): preprotein translocase, SecA subunit [K03070; EC 7.4.2.8]
- ftsY (DM78_748): signal recognition particle-docking protein FtsY [K03110]
- secB (DM78_2947): protein-export chaperone SecB [K03071]
- ffh (DM78_687): signal recognition particle protein [K03106; EC 3.6.5.4]
- DM78_1170: phospholipase C, phosphocholine-specific [K01114; EC 3.1.4.3]
- DM78_1330: phosphoesterase family protein [K01114; EC 3.1.4.3]
- DM78_3175: phosphoesterase family protein [K01114; EC 3.1.4.3]
- DM78_3682: phosphoesterase family protein [K01114; EC 3.1.4.3]

This pathway is Quorum sensing - Burkholderia mallei 6.
KEGG pathway bmae02024
Class: Cellular Processes > Cellular community - prokaryotes

Quorum sensing (QS) is a regulatory system that allows bacteria to share information about cell density and adjust gene expression accordingly. All QS bacteria produce and release chemical signal molecules called autoinducers (AIs) that increase in concentration as a function of cell density. The most commonly studied AIs belong to one of the following three categories: acylated homoserine lactones, also referred to as AI-1, used by Gram-negative bacteria; peptide signals, used by Gram-positive bacteria; and AI-2, used by both Gram-negative and Gram-positive bacteria. QS can be divided into at least 4 steps: production of AIs by the bacterial cell; release of AIs, either actively or passively, into the surrounding environment; recognition of AIs by specific receptors; and leading to changes in gene regulation once they exceed a threshold concentration. The processes controlled by QS include virulence, competence, conjugation, antibiotic production, motility, sporulation, and biofilm formation.
